AGORA2 Salmonella enterica subsp enterica serovar 4512i str CVM23701: Glyoxylate and dicarboxylate metabolism
Organism: Salmonella enterica subsp enterica serovar 4512i str CVM23701
13 reactions and 35 genes.

1. 2-Hydroxy-3-oxoadipate glyoxylate-lyase (carboxylating)
   2-Hydroxy-3-oxoadipate + Carbon dioxide <-> 2-Oxoglutarate + glyoxylate + proton  (cytosol)
   Genes: SE451236_RS17910

2. glyoxalate carboligase, EC 4.1.1.47
   2 glyoxylate + proton -> 2-Hydroxy-3-oxopropanoate + Carbon dioxide  (cytosol)
   Genes: WP_001096865.1 or SE451236_RS08685
   MetaNetX MNXR2736

3. hydroxypyruvate isomerase, EC 5.3.1.22
   3-hydroxypyruvate <-> 2-Hydroxy-3-oxopropanoate  (cytosol)
   Genes: SE451236_RS08690 or SE451236_RS20840 or WP_000943591.1 or WP_001136888.1
   MetaNetX MNXR3014

4. tartronate semialdehyde reductase irreversible
   2-Hydroxy-3-oxopropanoate + proton + Nicotinamide adenine dinucleotide - reduced -> D-glycerate + Nicotinamide adenine dinucleotide  (cytosol)
   Genes: (WP_000178106.1 or SE451236_RS08695 or WP_000765810.1 or SE451236_RS22530) or (WP_000765810.1 or SE451236_RS22530 or SE451236_RS08695 or WP_000178106.1)

5. Glycerate Kinase, EC 2.7.1.165, 2.7.1.31
   ATP + D-glycerate -> D-Glycerate 2-phosphate + ADP + proton  (cytosol)
   Genes: SE451236_RS13270 or SE451236_RS18565
   KEGG R08572; MetaNetX MNXR100329

6. tartronate semialdehyde reductase, NADP, EC 1.1.1.60
   2-Hydroxy-3-oxopropanoate + proton + Nicotinamide adenine dinucleotide phosphate - reduced <-> D-glycerate + Nicotinamide adenine dinucleotide phosphate  (cytosol)
   Genes: (SE451236_RS22530 or WP_000765810.1 or SE451236_RS08695 or WP_000178106.1) or (SE451236_RS08695 or WP_000178106.1 or SE451236_RS22530 or WP_000765810.1)
   MetaNetX MNXR6034

7. Glyoxylate Oxidase
   glyoxylate + Water + Nicotinamide adenine dinucleotide -> 2 proton + Nicotinamide adenine dinucleotide - reduced + oxalate(2-)  (cytosol)
   Genes: SE451236_RS21935 or WP_000153505.1 or WP_000183985.1 or WP_001097680.1
   MetaNetX MNXR100304

8. Glyoxylate synthase, reversible, EC 2.3.3.9
   Coenzyme A + proton + L-malate <-> Acetyl-CoA + glyoxylate + Water  (cytosol)
   Genes: SE451236_RS03935
   MetaNetX MNXR3388

9. formamidase, EC 3.5.1.49
   Formamide + Water -> Formate + Ammonium  (cytosol)

10. Formate Dehydrogenase, EC 1.2.1.2
   Formate + Nicotinamide adenine dinucleotide -> Carbon dioxide + Nicotinamide adenine dinucleotide - reduced  (cytosol)
   Genes: SE451236_RS13875 or (SE451236_RS13885 or SE451236_RS13890) or SE451236_RS13880 or (SE451236_RS00715 or SE451236_RS00710) or SE451236_RS00725 or SE451236_RS00720 or SE451236_RS00705
   Rhea 15988; KEGG R00519; MetaNetX MNXR99475

11. lacaldehyde reductase (S-propane-1,2-diol forming), EC 1.1.1.77
   proton + (S)-lactaldehyde + Nicotinamide adenine dinucleotide - reduced <-> (S)-propane-1,2-diol + Nicotinamide adenine dinucleotide  (cytosol)
   Genes: (WP_000013565.1 or WP_000009249.1 or SE451236_RS21130) or (SE451236_RS21130 or WP_000009249.1 or WP_000013565.1)
   Rhea 15936; KEGG R02258; MetaNetX MNXR95714

12. Phosphoglycolate Phosphatase, EC 3.1.3.18
   2-phosphonatoglycolate(3-) + Water -> glycolate + hydrogenphosphate  (cytosol)
   Genes: SE451236_RS03480 or WP_000359655.1
   MetaNetX MNXR4193

13. L(+)-tartrate dehydratase, EC 4.2.1.32
   L-tartrate -> Water + Oxaloacetate  (cytosol)
   Genes: SE451236_RS23050 or (SE451236_RS09920 or SE451236_RS23055)
   MetaNetX MNXR8544